Path2Models BMID000000141699: Fluorobenzoate degradation
Organism: Nocardia farcinica (strain IFM 10152)
4 reactions and 3 genes.
The model assigns no subsystems; reactions are grouped by the KEGG pathway of their KEGG reaction, so a group may be only a fragment of its pathway. Arrows are two-way because the pipeline did not curate directions.

1. 4-fluoromuconolactone lactonohydrolase (MNXR60665_i), EC 3.1.1.45
   H2O + 4-Fluoromuconolactone ⇌ 2 H(+) + maleylacetate + fluoride  (intracellular)
   Genes: NFA_RS01165 or NFA_RS14690
   KEGG R08121

2. 5-fluoromuconolactone lactonohydrolase (MNXR60664_i), EC 3.1.1.45
   H2O + 5-Fluoromuconolactone ⇌ 2 H(+) + maleylacetate + fluoride  (intracellular)
   Genes: NFA_RS01165 or NFA_RS14690
   KEGG R08120

3. 3-fluorocatechol:oxygen 1,2-oxidoreductase (MNXR17853_i), EC 1.13.11.1
   2 H(+) + 2-fluoromuconate ⇌ dioxygen + 3-fluorocatechol  (intracellular)
   Genes: catA
   KEGG R08114

4. 4-fluorocatechol:oxygen 1,2-oxidoreductase (MNXR44384_i), EC 1.13.11.1
   2 H(+) + 3-Fluoro-cis,cis-muconate ⇌ dioxygen + 4-Fluorocatechol  (intracellular)
   Genes: catA
   KEGG R08115